One subsystem of Path2Models BMID000000142030, a genome-scale metabolic model of Prochlorococcus marinus (strain MIT 9515): 26 reactions and 23 genes.
The model assigns no subsystems; reactions are grouped by the KEGG pathway of their KEGG reaction, so a group may be only a fragment of its pathway. Arrows are two-way because the pipeline did not curate directions.

1. GDP-L-fucose:NADP+ 4-oxidoreductase (3,5-epimerizing), EC 1.1.1.271
   H(+) + GDP-4-dehydro-6-deoxy-alpha-D-mannose(2-) + NADPH <=> GDP-beta-L-fucose(2-) + NADP(+)  (intracellular)
   Genes: P9515_RS06595 [P9515_13691] or P9515_RS06745 [P9515_14001]
   KEGG R05692

2. UDP-N-acetylmuramate:NADP+ oxidoreductase, EC 1.1.1.158
   H(+) + UDP-N-acetyl-3-O-(1-carboxylatovinyl)-alpha-D-glucosamine + NADPH <=> NADP(+) + UDP-N-acetyl-alpha-D-muramate  (intracellular)
   Genes: murB [P9515_00201]
   KEGG R03192

3. CDP-4-dehydro-3,6-dideoxy-D-glucose:NADP+ 3-oxydoreductase, EC 1.17.1.1
   H(+) + CDP-4-dehydro-6-deoxy-D-glucose(2-) + NADPH <=> CDP-4-dehydro-3,6-dideoxy-D-glucose(2-) + H2O + NADP(+)  (intracellular)
   Genes: P9515_RS03760 [P9515_07591]
   KEGG R03392

4. CDP-4-dehydro-3,6-dideoxy-D-glucose:NAD+ 3-oxydoreductase, EC 1.17.1.1
   H(+) + NADH(2-) + CDP-4-dehydro-6-deoxy-D-glucose(2-) <=> CDP-4-dehydro-3,6-dideoxy-D-glucose(2-) + H2O + NAD(+)  (intracellular)
   Genes: P9515_RS03760 [P9515_07591]
   KEGG R03391

5. UDP-glucose:NAD+ 6-oxidoreductase, EC 1.1.1.22
   H2O + UDP-D-glucose(2-) + 2 NAD(+) <=> 3 H(+) + 2 NADH(2-) + UDP-alpha-D-glucuronate(3-)  (intracellular)
   Genes: P9515_RS06850 [P9515_14211]
   KEGG R00286

6. UDP-N-acetylmuramate:NADP+ oxidoreductase, EC 1.1.1.158
   H(+) + NADH(2-) + UDP-N-acetyl-3-O-(1-carboxylatovinyl)-alpha-D-glucosamine <=> UDP-N-acetyl-alpha-D-muramate + NAD(+)  (intracellular)
   Genes: murB [P9515_00201]
   KEGG R03191

7. UDP-glucuronate 4-epimerase, EC 5.1.3.6
   UDP-alpha-D-galacturonate <=> UDP-alpha-D-glucuronate(3-)  (intracellular)
   Genes: P9515_RS06605 [P9515_13711]
   KEGG R01385

8. GDP-mannose 4,6-hydro-lyase (GDP-4-dehydro-6-deoxy-D-mannose-forming), EC 4.2.1.47
   H2O + GDP-4-dehydro-6-deoxy-alpha-D-mannose(2-) <=> GDP-alpha-D-mannose  (intracellular)
   Genes: P9515_RS06255 [P9515_13001] or gmd [P9515_13681]
   KEGG R00888

9. GTP:alpha-D-mannose-1-phosphate guanylyltransferase, EC 2.7.7.13
   H(+) + GTP + alpha-D-mannose 1-phosphate(2-) <=> diphosphate(3-) + GDP-alpha-D-mannose  (intracellular)
   Genes: P9515_RS00880 [P9515_01801] or P9515_RS06600 [P9515_13701]
   KEGG R00885

10. GDP:D-mannose-1-phosphate guanylyltransferase, EC 2.7.7.22
   H(+) + GDP-alpha-D-mannose + phosphate <=> H(+) + GDP(2-) + alpha-D-mannose 1-phosphate(2-)  (intracellular)
   Genes: P9515_RS00880 [P9515_01801] or P9515_RS06600 [P9515_13701]
   KEGG R00883

11. CTP:alpha-D-glucose-1-phosphate cytidylyltransferase, EC 2.7.7.33
   H(+) + diphosphate(3-) + CDP-D-glucose(2-) <=> H(+) + CTP(3-) + alpha-D-glucose 1-phosphate(2-)  (intracellular)
   Genes: rfbF [P9515_07601]
   KEGG R00956

12. alpha-D-Glucose 1-phosphate 1,6-phosphomutase, EC 5.4.2.10, 5.4.2.2, 5.4.2.5, 5.4.2.6, 5.4.2.8
   alpha-D-glucose 6-phosphate(2-) <=> alpha-D-glucose 1-phosphate(2-)  (intracellular)
   Genes: P9515_RS00420 [P9515_00861]
   KEGG R00959

13. ATP:alpha-D-glucose-1-phosphate adenylyltransferase, EC 2.7.7.27
   H(+) + ATP + alpha-D-glucose 1-phosphate(2-) <=> diphosphate(3-) + ADP-D-glucose  (intracellular)
   Genes: P9515_RS04030 [P9515_08141]
   KEGG R00948

14. UTP:N-acetyl-alpha-D-glucosamine-1-phosphate uridylyltransferase, EC 2.7.7.23
   H(+) + diphosphate(3-) + UDP-N-acetyl-alpha-D-glucosamine(2-) <=> H(+) + UTP (3-) + N-acetyl-alpha-D-glucosamine 1-phosphate(2-)  (intracellular)
   Genes: glmU [P9515_06761]
   KEGG R00416

15. Acetyl-CoA:D-glucosamine-1-phosphate N-acetyltransferase, EC 2.3.1.157
   H(+) + CoA + N-acetyl-alpha-D-glucosamine 1-phosphate(2-) <=> acetyl-CoA(4-) + alpha-D-glucosamine 1-phosphate(1-)  (intracellular)
   Genes: glmU [P9515_06761]
   KEGG R05332

16. D-Glucosamine 1-phosphate 1,6-phosphomutase, EC 5.4.2.10, 5.4.2.2
   alpha-D-glucosamine 1-phosphate(1-) <=> 2-ammonio-2-deoxy-D-glucopyranose 6-phosphate(1-)  (intracellular)
   Genes: P9515_RS01340 [P9515_02741]
   KEGG R02060

17. L-glutamine:D-fructose-6-phosphate isomerase (deaminating), EC 2.6.1.16
   L-glutamine zwitterion + beta-D-fructofuranose 6-phosphate(2-) <=> 2-ammonio-2-deoxy-D-glucopyranose 6-phosphate(1-) + L-glutamate  (intracellular)
   Genes: glmS [P9515_17941]
   KEGG R00768

18. D-glucosamine-6-phosphate aminohydrolase (ketol isomerizing), EC 3.5.99.6
   H2O + 2-ammonio-2-deoxy-D-glucopyranose 6-phosphate(1-) <=> NH4(+) + beta-D-fructofuranose 6-phosphate(2-)  (intracellular)
   Genes: glmS [P9515_17941]
   KEGG R00765

19. alpha-D-Glucose 6-phosphate ketol-isomerase, EC 5.3.1.9
   beta-D-fructofuranose 6-phosphate(2-) <=> alpha-D-glucose 6-phosphate(2-)  (intracellular)
   Genes: P9515_RS04730 [P9515_09721]
   KEGG R02740

20. ATP:alpha-D-glucose 6-phosphotransferase, EC 2.7.1.1, 2.7.1.2
   H(+) + alpha-D-glucose 6-phosphate(2-) + ADP <=> ATP + alpha-D-glucose  (intracellular)
   Genes: P9515_RS03285 [P9515_06611]
   KEGG R01786

21. Polyphosphate:D-glucose 6-phosphotransferase, EC 2.7.1.63
   an oligophosphate + alpha-D-glucose <=> an oligophosphate + alpha-D-glucose 6-phosphate(2-)  (intracellular)
   Genes: P9515_RS03285 [P9515_06611]
   KEGG R02189

22. ATP:D-fructose 6-phosphotransferase, EC 2.7.1.1, 2.7.1.4
   H(+) + ADP + beta-D-fructofuranose 6-phosphate(2-) <=> beta-D-fructofuranose + ATP  (intracellular)
   Genes: P9515_RS08710 [P9515_18161]
   KEGG R00760, R00867

23. UDP-6-sulfo-6-deoxyglucose sulfohydrolase, EC 3.13.1.1
   H2O + UDP-alpha-D-6-sulfoquinovose <=> UDP-D-glucose(2-) + HSO(3)(-)  (intracellular)
   Genes: P9515_RS08910 [P9515_18551]
   KEGG R05775

24. UDP-glucose 4-epimerase, EC 5.1.3.2
   UDP-D-glucose(2-) <=> UDP-alpha-D-galactose  (intracellular)
   Genes: galE [P9515_18321]
   KEGG R00291

25. Phosphoenolpyruvate:UDP-N-acetyl-D-glucosamine 1-carboxyvinyl-transferase, EC 2.5.1.7
   UDP-N-acetyl-alpha-D-glucosamine(2-) + phosphoenolpyruvate <=> UDP-N-acetyl-3-O-(1-carboxylatovinyl)-alpha-D-glucosamine + phosphate  (intracellular)
   Genes: murA [P9515_14611]
   KEGG R00660

26. CDPglucose 4,6-hydro-lyase, EC 4.2.1.45
   CDP-4-dehydro-6-deoxy-D-glucose(2-) + H2O <=> CDP-D-glucose(2-)  (intracellular)
   Genes: rfbG [P9515_07611]
   KEGG R02426

Subsystem: Amino sugar and nucleotide sugar metabolism